The Consensus Genome-Scale Metabolic Model of Yeast (hongzhonglu/digital_cell_course), a genome-scale metabolic model of Saccharomyces cerevisiae S288C: subsystems with one or two reactions

Carnitine metabolism
1. carnitine O-acetyltransferase, EC 2.3.1.7
   (R)-carnitine + acetyl-CoA => coenzyme A + O-acetylcarnitine  (cytoplasm)
   Genes: YAT1 or YAT2
   Evidence: PMID 11329169

Glycosylphosphatidylinositol (gpi)-anchor biosynthesis
1. GPI-anchor assembly, step 2, EC 3.5.1.89
   6-(N-acetyl-alpha-D-glucosaminyl)-1-phosphatidyl-1D-myo-inositol + H2O <=> 6-(alpha-D-glucosaminyl)-1-phosphatidyl-1D-myo-inositol + acetate + H+  (endoplasmic reticulum)
   Genes: GPI12
   Evidence: PMID 10085243
   Note: alternative MetaNetX ID MNXR95258 (PR #220) | KEGG ID curated (PR #220)

Transport [e, ce]
1. zymosterol transport
   zymosterol [extracellular] <=> zymosterol [cell envelope]
   Genes: PDR11 or AUS1
   Evidence: PMID 12077145

Propanoate metabolism
1. methylglyoxal synthase
   dihydroxyacetone phosphate => methylglyoxal + phosphate  (cytoplasm)

Superoxide metabolism
1. superoxide:superoxide oxidoreductase, EC 1.15.1.1
   2 H+ + 2 superoxide => hydrogen peroxide + oxygen  (mitochondrion)
   Genes: SOD2
   Note: added after new annotation (PR #142) | rxnDirection curated (PR #227)
2. superoxide:superoxide oxidoreductase, EC 1.15.1.1
   2 H+ + 2 superoxide => hydrogen peroxide + oxygen  (cytoplasm)
   Genes: SOD1
   Note: added after new annotation (PR #142) | rxnDirection curated (PR #227)

Transport [m, v]
1. Zinc transporter YKE4
   Zn(2+) [mitochondrion] <=> Zn(2+) [vacuole]
   Genes: ZRC1 or COT1
   Note: added after new annotation (PR #142)

Other
1. Benzil reductase ((S)-benzoin forming) IRC24 (EC 1.1.1.320) (Increased recombination centers protein 24)
   NADP(+) + (S)-benzoin <=> H+ + NADPH + benzil  (cytoplasm)
   Genes: IRC24
   Note: added after new annotation (PR #142)

Lipoic acid metabolism
1. protein N6-(octanoyl)lysine:sulfur sulfurtransferase, EC 2.8.1.8
   2 S-adenosyl-L-methionine + Protein N6-(octanoyl)lysine + 2 Sulfur donor <=> 2 L-methionine + Protein N6-(lipoyl)lysine + 2 5'-Deoxyadenosine  (mitochondrion)
   Genes: LIP5
   Note: added after new annotation (PR #142)
2. octanoyl-[acp]:sulfur sulfurtransferase, EC 2.8.1.8
   octanoyl-ACP + 2 S-adenosyl-L-methionine + 2 Sulfur donor <=> 2 L-methionine + Lipoyl-[acp] + 2 5'-Deoxyadenosine  (mitochondrion)
   Genes: LIP5
   Note: added after new annotation (PR #142)

Taurine and hypotaurine metabolism
1. alkaline phosphatase, EC 3.1.3.-
   H2O + cysteamine S-phosphate => phosphate + cysteamine  (cytoplasm)
   Note: added after the Biolog update (PR #149); rhea:37251;cysteamine S-phosphate_P Source
2. Cysteamine:oxygen oxidoreductase, EC 1.13.11.19
   oxygen + cysteamine => H+ + hypotaurine  (cytoplasm)
   Note: added after the Biolog update (PR #149); rhea:14409;cysteamine S-phosphate_P Source